De Novo Triacylglycerol Biosynthesis TG(18:0/18:2(9Z,12Z)/18:3(6Z,9Z,12Z)) (SMP0089885, PW090905)

Organism: Rattus norvegicus
Category: Metabolite Pathway / Metabolic
Propagated by homology from SMP0018590

Summary
A triglyceride (TG, triacylglycerol, TAG, or triacylglyceride) is an ester derived from glycerol and three fatty acids. Triglycerides are the main constituents of body fat in humans and other animals, as well as vegetable fat. They are also present in the blood to enable the bidirectional transference of adipose fat and blood glucose from the liver, and are a major component of human skin oils (Wikipedia). De novo biosynthesis of triglycerides is also known as the phosphatidic acid pathway, and it is mainly associated with the liver and adipose tissue. All membrane-localized enzymes are coloured dark green in the image. First, dihydroxyacetone phosphate (or glycerone phosphate) from glycolysis is used by the cytosolic enzyme glycerol-3-phosphate dehydrogenase [NAD(+)] to synthesize sn-glycerol 3-phosphate. Second, the mitochondrial outer membrane enzyme glycerol-3-phosphate acyltransferase esterifies an acyl-group to the sn-1 position of sn-glycerol 3-phosphate to form 1-acyl-sn-glycerol 3-phosphate (lysophosphatidic acid or LPA). The next three steps are localized to the endoplasmic reticulum membrane. The enzyme 1-acyl-sn-glycerol-3-phosphate acyltransferase converts LPA into phosphatidic acid (1,2-diacyl-sn-glycerol 3-phosphate) by esterifying an acyl-group to the sn-2 position of the glycerol backbone. Next, magnesium-dependent phosphatidate phosphatase catalyzes the conversion of phosphatidic acid into diacylglycerol. Last, the enzyme diacylglycerol O-acyltransferase synthesizes triacylglycerol from diacylglycerol and a fatty acyl-CoA.

Proteins
Glycerol-3-phosphate dehydrogenase [NAD(+)] (Gpd1l, D3ZAP9); Glycerol-3-phosphate acyltransferase 2, mitochondrial (Gpat2, D3ZI76); 1-acylglycerol-3-phosphate O-acyltransferase 1; Lipin 2; Diacylglycerol O-acyltransferase 1 (Dgat1, Q9ERM3)

Metabolites
Coenzyme A; DG(18:0/18:2(9Z,12Z)/0:0); Dihydroxyacetone phosphate; Glycerol 3-phosphate; Hydrogen Ion; LPA(18:0/0:0); Linoleoyl-CoA; NAD; NADH; PA(18:0/18:2(9Z,12Z)); Phosphate; Stearoyl-CoA; TG(18:0/18:2(9Z,12Z)/18:3(6Z,9Z,12Z)); Water; gamma-Linolenoyl-CoA

Reactions and transport
1. NADH + Dihydroxyacetone phosphate + Hydrogen Ion => NAD + Glycerol 3-phosphate; catalysed by Glycerol-3-phosphate dehydrogenase [NAD(+)], cytoplasmic (Gpd1l)
2. Stearoyl-CoA + Glycerol 3-phosphate => Coenzyme A + LPA(18:0/0:0); catalysed by Glycerol-3-phosphate acyltransferase 2, mitochondrial (Gpat2)
3. Transport: LPA(18:0/0:0) [Mitochondrial Outer Membrane] => LPA(18:0/0:0) [Endoplasmic Reticulum Membrane]
4. Linoleoyl-CoA + LPA(18:0/0:0) => Coenzyme A + PA(18:0/18:2(9Z,12Z)); catalysed by 1-acylglycerol-3-phosphate O-acyltransferase 1
5. Water + PA(18:0/18:2(9Z,12Z)) => DG(18:0/18:2(9Z,12Z)/0:0) + Phosphate; catalysed by Lipin 2
6. DG(18:0/18:2(9Z,12Z)/0:0) + gamma-Linolenoyl-CoA => Coenzyme A + TG(18:0/18:2(9Z,12Z)/18:3(6Z,9Z,12Z)); catalysed by Diacylglycerol O-acyltransferase (Dgat1)

Linked pathways
Glycolysis via Dihydroxyacetone phosphate

References
PMID 15057822, PMID 22673903